A KEGG organism pathway
Organism: Pseudomonas protegens Pf-5 (Prokaryotes > Bacteria > other Gammaproteobacteria > Pseudomonas) (part 3 of 11)
Projected from a reference pathway through KEGG orthologs, so not all of it need apply to this organism.

Reaction sequence 16:
2. 4-Methyl-2-oxopentanoate + Enzyme N6-(lipoyl)lysine => [Dihydrolipoyllysine-residue (2-methylpropanoyl)transferase] S-(3-methylbutanoyl)dihydrolipoyllysine. 4-Methyl-2-oxopentanoate + Thiamin diphosphate <=> 3-Methyl-1-hydroxybutyl-ThPP + CO2 (R07601, EC 1.2.4.4). Catalysed by 2-oxoisovalerate dehydrogenase E1 component subunit alpha: bkdA1 (PFL_2534); 2-oxoisovalerate dehydrogenase E1 component subunit beta: bkdA2 (PFL_2533). Then: 3-Methyl-1-hydroxybutyl-ThPP + Enzyme N6-(lipoyl)lysine <=> [Dihydrolipoyllysine-residue (2-methylpropanoyl)transferase] S-(3-methylbutanoyl)dihydrolipoyllysine + Thiamin diphosphate (R07602, EC 1.2.4.4). Catalysed by 2-oxoisovalerate dehydrogenase E1 component subunit alpha: bkdA1; 2-oxoisovalerate dehydrogenase E1 component subunit beta: bkdA2.
3. [Dihydrolipoyllysine-residue (2-methylpropanoyl)transferase] S-(3-methylbutanoyl)dihydrolipoyllysine <=> 3-Methylbutanoyl-CoA + Enzyme N6-(dihydrolipoyl)lysine. 3-Methylbutanoyl-CoA + Enzyme N6-(dihydrolipoyl)lysine <=> CoA + [Dihydrolipoyllysine-residue (2-methylpropanoyl)transferase] S-(3-methylbutanoyl)dihydrolipoyllysine (R04097, EC 2.3.1.168). Catalysed by 2-oxoisovalerate dehydrogenase E2 component (dihydrolipoyl transacylase): bkdB (PFL_2532).
4. Enzyme N6-(dihydrolipoyl)lysine <=> Enzyme N6-(lipoyl)lysine. Reaction R07618 (lpdA_2, lpdA_1, bkdC), as in step 6 of reaction sequence 3.
5. From the product of step 3: 3-Methylbutanoyl-CoA <=> 3-Methylcrotonyl-CoA. 3-Methylbutanoyl-CoA + FAD <=> 3-Methylcrotonyl-CoA + FADH2 (R04095, EC 1.3.8.4, 1.3.8.7). Catalysed by acyl-CoA dehydrogenase: PFL_1908, PFL_2648, acdA_1, PFL_3931; isovaleryl-CoA dehydrogenase: liuA (PFL_3936).
6. 3-Methylcrotonyl-CoA <=> 3-Methylglutaconyl-CoA. ATP + 3-Methylcrotonyl-CoA + HCO3- <=> ADP + Orthophosphate + 3-Methylglutaconyl-CoA (R04138, EC 6.4.1.4). Catalysed by 3-methylcrotonyl-CoA carboxylase alpha subunit: liuD (PFL_3939); 3-methylcrotonyl-CoA carboxylase beta subunit: liuB (PFL_3937).
7. 3-Methylglutaconyl-CoA <=> (S)-3-Hydroxy-3-methylglutaryl-CoA. (S)-3-Hydroxy-3-methylglutaryl-CoA <=> 3-Methylglutaconyl-CoA + H2O (R02085, EC 4.2.1.18). Catalysed by methylglutaconyl-CoA hydratase: liuC (PFL_3938).
8. (S)-3-Hydroxy-3-methylglutaryl-CoA <=> Acetoacetate. (S)-3-Hydroxy-3-methylglutaryl-CoA <=> Acetyl-CoA + Acetoacetate (R01360, EC 4.1.3.4). Catalysed by hydroxymethylglutaryl-CoA lyase: liuE (PFL_3934).

Reaction sequence 17:
1. Chorismate <=> 4-Hydroxybenzoate. 4-Hydroxybenzoate + Pyruvate <=> Chorismate (R01302, EC 4.1.3.40). Catalysed by chorismate lyase: ubiC (PFL_6105).
2. 4-Hydroxybenzoate + all-trans-Polyprenyl diphosphate <=> 4-Hydroxy-3-polyprenylbenzoate. all-trans-Polyprenyl diphosphate + 4-Hydroxybenzoate <=> 4-Hydroxy-3-polyprenylbenzoate + Diphosphate (R05000, EC 2.5.1.39). Catalysed by 4-hydroxybenzoate polyprenyltransferase: ubiA (PFL_6106).
3. 4-Hydroxy-3-polyprenylbenzoate <=> 2-Polyprenylphenol. 2-Polyprenylphenol + CO2 <=> 4-Hydroxy-3-polyprenylbenzoate (R04985, EC 4.1.1.98). Catalysed by 4-hydroxy-3-polyprenylbenzoate decarboxylase: ubiD (PFL_5980); flavin prenyltransferase: PFL_5466.
4. 2-Polyprenylphenol <=> 2-Polyprenyl-6-hydroxyphenol. 2-Polyprenylphenol + NADPH + H+ + Oxygen <=> 2-Polyprenyl-6-hydroxyphenol + NADP+ + H2O (R08768, EC 1.14.13.240). Catalysed by 2-polyprenylphenol 6-hydroxylase: PFL_5965.
5. 2-Polyprenyl-6-hydroxyphenol <=> 2-Polyprenyl-6-methoxyphenol. 2-Polyprenyl-6-hydroxyphenol + S-Adenosyl-L-methionine <=> 2-Polyprenyl-6-methoxyphenol + S-Adenosyl-L-homocysteine (R08769, EC 2.1.1.222). Catalysed by 2-polyprenyl-6-hydroxyphenyl methylase / 3-demethylubiquinone-9 3-methyltransferase: ubiG (PFL_4317).
6. 2-Polyprenyl-6-methoxyphenol <=> 2-Methoxy-6-all-trans-polyprenyl-1,4-benzoquinol. 2-Polyprenyl-6-methoxyphenol + Oxygen <=> 2-Methoxy-6-all-trans-polyprenyl-1,4-benzoquinol + H2O (R12658, EC 1.14.13.-). Catalysed by 2-octaprenyl-6-methoxyphenol hydroxylase: ubiH (PFL_5967).
7. 2-Methoxy-6-all-trans-polyprenyl-1,4-benzoquinol <=> 5-Methoxy-2-methyl-3-(all-trans-polyprenyl)benzene-1,4-diol. S-Adenosyl-L-methionine + 2-Methoxy-6-all-trans-polyprenyl-1,4-benzoquinol <=> S-Adenosyl-L-homocysteine + 5-Methoxy-2-methyl-3-(all-trans-polyprenyl)benzene-1,4-diol (R09737, EC 2.1.1.201). Catalysed by demethylmenaquinone methyltransferase / 2-methoxy-6-polyprenyl-1,4-benzoquinol methylase: ubiE (PFL_0427).
8. 5-Methoxy-2-methyl-3-(all-trans-polyprenyl)benzene-1,4-diol <=> 3-Demethylubiquinol. 5-Methoxy-2-methyl-3-(all-trans-polyprenyl)benzene-1,4-diol + Reduced acceptor + Oxygen <=> 3-Demethylubiquinol + Acceptor + H2O (R12067, EC 1.14.99.60). Catalysed by 3-demethoxyubiquinol 3-hydroxylase: coq7 (PFL_5617).
9. 3-Demethylubiquinol <=> Ubiquinol. S-Adenosyl-L-methionine + 3-Demethylubiquinol <=> S-Adenosyl-L-homocysteine + Ubiquinol (R12657, EC 2.1.1.64). Catalysed by 2-polyprenyl-6-hydroxyphenyl methylase / 3-demethylubiquinone-9 3-methyltransferase: ubiG.

Reaction sequence 18:
1. Oxaloacetate + Propanoyl-CoA <=> 2-Methylcitrate. 2-Methylcitrate + CoA <=> Propanoyl-CoA + Oxaloacetate + H2O (R00931, EC 2.3.3.5). Catalysed by 2-methylcitrate synthase: prpC.
2. 2-Methylcitrate <=> 2-Methyl-trans-aconitate. 2-Methylcitrate <=> 2-Methyl-trans-aconitate + H2O (R11263, EC 4.2.1.117). Catalysed by 2-methylcitrate dehydratase (2-methyl-trans-aconitate forming): acnD (PFL_1863).
3. 2-Methyl-trans-aconitate <=> (Z)-But-2-ene-1,2,3-tricarboxylate (R11264, EC 5.3.3.-). Catalysed by 2-methylaconitate isomerase: prpF (PFL_1864).
Alternative to steps 2-3: 2-Methylcitrate <=> (Z)-But-2-ene-1,2,3-tricarboxylate. 2-Methylcitrate <=> (Z)-But-2-ene-1,2,3-tricarboxylate + H2O (R04424, EC 4.2.1.79). Catalysed by 2-methylcitrate dehydratase: prpD (PFL_1865).
4. (Z)-But-2-ene-1,2,3-tricarboxylate <=> (2S,3R)-3-Hydroxybutane-1,2,3-tricarboxylate. (2S,3R)-3-Hydroxybutane-1,2,3-tricarboxylate <=> (Z)-But-2-ene-1,2,3-tricarboxylate + H2O (R04425, EC 4.2.1.99). Catalysed by aconitate hydratase 2 / 2-methylisocitrate dehydratase: acnB; aconitate hydratase A / 2-methylisocitrate dehydratase: acnA.
5. (2S,3R)-3-Hydroxybutane-1,2,3-tricarboxylate <=> Succinate. (2S,3R)-3-Hydroxybutane-1,2,3-tricarboxylate <=> Pyruvate + Succinate (R00409, EC 4.1.3.30). Catalysed by isocitrate/methylisocitrate lyase: aceA (PFL_3897); methylisocitrate lyase: prpB (PFL_1861).
6. Succinate <=> Fumarate. Reaction R02164 (sdhA, sdhB, sdhC, sdhD), as in step 8 of reaction sequence 3.
7. Fumarate <=> (S)-Malate. Reaction R01082 (PFL_4801, fumC_1, fumC_2, fumC_3), as in step 9 of reaction sequence 3.
8. (S)-Malate <=> Oxaloacetate. Reaction R00361 (mqo_1, mqo_2), as in step 10 of reaction sequence 3.

Reaction sequence 19:
1. ADP <=> dADP. dADP + Thioredoxin disulfide + H2O <=> Thioredoxin + ADP (R02017, EC 1.17.4.1). Catalysed by ribonucleoside-diphosphate reductase alpha chain: PFL_4476; ribonucleoside-diphosphate reductase beta chain: PFL_4524.
2. dADP <=> dATP. ATP + dADP <=> ADP + dATP (R01137, EC 2.7.4.6). Catalysed by nucleoside-diphosphate kinase: ndk (PFL_4958).
3. New starting compound: GDP <=> dGDP. dGDP + Thioredoxin disulfide + H2O <=> GDP + Thioredoxin (R02019, EC 1.17.4.1). Catalysed by ribonucleoside-diphosphate reductase alpha chain: PFL_4476; ribonucleoside-diphosphate reductase beta chain: PFL_4524.
4. dGDP <=> dGTP. ATP + dGDP <=> ADP + dGTP (R01857, EC 2.7.4.6). Catalysed by nucleoside-diphosphate kinase: ndk.
5. New starting compound: CDP <=> dCDP. dCDP + Thioredoxin disulfide + H2O <=> Thioredoxin + CDP (R02024, EC 1.17.4.1). Catalysed by ribonucleoside-diphosphate reductase alpha chain: PFL_4476; ribonucleoside-diphosphate reductase beta chain: PFL_4524.
6. dCDP <=> dCTP. ATP + dCDP <=> ADP + dCTP (R02326, EC 2.7.4.6). Catalysed by nucleoside-diphosphate kinase: ndk.
7. New starting compound: UDP <=> dUDP. dUDP + Thioredoxin disulfide + H2O <=> Thioredoxin + UDP (R02018, EC 1.17.4.1). Catalysed by ribonucleoside-diphosphate reductase alpha chain: PFL_4476; ribonucleoside-diphosphate reductase beta chain: PFL_4524.
8. dUDP <=> dUTP. ATP + dUDP <=> ADP + dUTP (R02331, EC 2.7.4.6). Catalysed by nucleoside-diphosphate kinase: ndk.

Reaction sequence 20:
1. Oxaloacetate <=> Phosphoenolpyruvate. ATP + Oxaloacetate <=> ADP + Phosphoenolpyruvate + CO2 (R00341, EC 4.1.1.49). Catalysed by phosphoenolpyruvate carboxykinase (ATP): pckA (PFL_0284).
2. Phosphoenolpyruvate <=> 2-Phospho-D-glycerate. 2-Phospho-D-glycerate <=> Phosphoenolpyruvate + H2O (R00658, EC 4.2.1.11). Catalysed by enolase 1/2/3: eno (PFL_1196).
3. 2-Phospho-D-glycerate <=> 3-Phospho-D-glycerate (R01518, EC 5.4.2.12). Catalysed by 2,3-bisphosphoglycerate-independent phosphoglycerate mutase: gpmI (PFL_0371).
4. 3-Phospho-D-glycerate <=> 3-Phospho-D-glyceroyl phosphate. ATP + 3-Phospho-D-glycerate <=> ADP + 3-Phospho-D-glyceroyl phosphate (R01512, EC 2.7.2.3). Catalysed by phosphoglycerate kinase: pgk (PFL_5784).
5. 3-Phospho-D-glyceroyl phosphate <=> D-Glyceraldehyde 3-phosphate. D-Glyceraldehyde 3-phosphate + Orthophosphate + NAD+ <=> 3-Phospho-D-glyceroyl phosphate + NADH + H+ (R01061, EC 1.2.1.12). Catalysed by glyceraldehyde 3-phosphate dehydrogenase (phosphorylating): gap_1 (PFL_1955), gap_2 (PFL_4623).
6. D-Glyceraldehyde 3-phosphate <=> Glycerone phosphate (R01015, EC 5.3.1.1). Catalysed by triosephosphate isomerase (TIM): tpiA (PFL_0839).
7. Glycerone phosphate + D-Glyceraldehyde 3-phosphate <=> D-Fructose 1,6-bisphosphate. D-Fructose 1,6-bisphosphate <=> Glycerone phosphate + D-Glyceraldehyde 3-phosphate (R01068, EC 4.1.2.13). Catalysed by fructose-bisphosphate aldolase, class II: fba (PFL_5781).
8. D-Fructose 1,6-bisphosphate <=> D-Fructose 6-phosphate. D-Fructose 1,6-bisphosphate + H2O <=> D-Fructose 6-phosphate + Orthophosphate (R00762, EC 3.1.3.11). Catalysed by fructose-1,6-bisphosphatase I: fbp (PFL_0393).

Reaction sequence 21:
1. Benzoate <=> (1R,6S)-1,6-Dihydroxycyclohexa-2,4-diene-1-carboxylate. Benzoate + NADH + H+ + Oxygen <=> (1R,6S)-1,6-Dihydroxycyclohexa-2,4-diene-1-carboxylate + NAD+ (R05621, EC 1.14.12.10). Catalysed by benzoate/toluate 1,2-dioxygenase subunit alpha: xylX (PFL_3858); benzoate/toluate 1,2-dioxygenase subunit beta: xylY (PFL_3857); benzoate/toluate 1,2-dioxygenase reductase component: xylZ (PFL_3856).
2. (1R,6S)-1,6-Dihydroxycyclohexa-2,4-diene-1-carboxylate <=> Catechol. (1R,6S)-1,6-Dihydroxycyclohexa-2,4-diene-1-carboxylate + NAD+ <=> Catechol + NADH + CO2 + H+ (R00813, EC 1.3.1.25). Catalysed by dihydroxycyclohexadiene carboxylate dehydrogenase: xylL (PFL_3855).
3. New starting compound: Toluate <=> cis-1,2-Dihydroxy-4-methylcyclohexa-3,5-diene-1-carboxylate. Toluate + Oxygen + NADH + H+ <=> cis-1,2-Dihydroxy-4-methylcyclohexa-3,5-diene-1-carboxylate + NAD+ (R05290, EC 1.14.12.-). Catalysed by benzoate/toluate 1,2-dioxygenase subunit alpha: xylX; benzoate/toluate 1,2-dioxygenase subunit beta: xylY; benzoate/toluate 1,2-dioxygenase reductase component: xylZ.
4. cis-1,2-Dihydroxy-4-methylcyclohexa-3,5-diene-1-carboxylate <=> 4-Methylcatechol. cis-1,2-Dihydroxy-4-methylcyclohexa-3,5-diene-1-carboxylate + NAD+ <=> 4-Methylcatechol + CO2 + NADH + H+ (R05292, EC 1.3.1.67). Catalysed by dihydroxycyclohexadiene carboxylate dehydrogenase: xylL.
5. New starting compound: o-Toluate <=> 1,2-Dihydroxy-6-methylcyclohexa-3,5-dienecarboxylate. o-Toluate + Oxygen + NADH + H+ <=> 1,2-Dihydroxy-6-methylcyclohexa-3,5-dienecarboxylate + NAD+ (R05428, EC 1.14.12.-). Catalysed by benzoate/toluate 1,2-dioxygenase subunit alpha: xylX; benzoate/toluate 1,2-dioxygenase subunit beta: xylY; benzoate/toluate 1,2-dioxygenase reductase component: xylZ.
6. 1,2-Dihydroxy-6-methylcyclohexa-3,5-dienecarboxylate <=> 2,3-Dihydroxytoluene. 1,2-Dihydroxy-6-methylcyclohexa-3,5-dienecarboxylate + NAD+ <=> 2,3-Dihydroxytoluene + NADH + CO2 + H+ (R05314, EC 1.3.1.68). Catalysed by dihydroxycyclohexadiene carboxylate dehydrogenase: xylL.
7. New starting compound: m-Methylbenzoate <=> 1,6-Dihydroxy-5-methylcyclohexa-2,4-dienecarboxylate. m-Methylbenzoate + NADH + Oxygen + H+ <=> 1,6-Dihydroxy-5-methylcyclohexa-2,4-dienecarboxylate + NAD+ (R05665, EC 1.14.12.-). Catalysed by benzoate/toluate 1,2-dioxygenase subunit alpha: xylX; benzoate/toluate 1,2-dioxygenase subunit beta: xylY; benzoate/toluate 1,2-dioxygenase reductase component: xylZ.
8. 1,6-Dihydroxy-5-methylcyclohexa-2,4-dienecarboxylate <=> 2,3-Dihydroxytoluene. 1,6-Dihydroxy-5-methylcyclohexa-2,4-dienecarboxylate + NAD+ <=> 2,3-Dihydroxytoluene + CO2 + NADH + H+ (R05309, EC 1.3.1.-). Catalysed by dihydroxycyclohexadiene carboxylate dehydrogenase: xylL.

Reaction sequence 22:
1. L-Glutamyl-tRNA(Glu) <=> (S)-4-Amino-5-oxopentanoate. Reaction R04109 (hemA), as in step 2 of reaction sequence 8.
2. (S)-4-Amino-5-oxopentanoate <=> 5-Aminolevulinate. Reaction R02272 (PFL_3222, hemL), as in step 3 of reaction sequence 8.
3. 5-Aminolevulinate <=> Porphobilinogen. Reaction R00036 (hemB_1, hemB_2), as in step 4 of reaction sequence 8.
4. Porphobilinogen <=> Hydroxymethylbilane. Reaction R00084 (hemC), as in step 5 of reaction sequence 8.
5. Hydroxymethylbilane <=> Uroporphyrinogen III. Reaction R03165 (hemD), as in step 6 of reaction sequence 8.
6. Uroporphyrinogen III <=> Precorrin 2. 2 S-Adenosyl-L-methionine + Uroporphyrinogen III <=> 2 S-Adenosyl-L-homocysteine + Precorrin 2 (R03194, EC 2.1.1.107). Catalysed by uroporphyrin-III C-methyltransferase / precorrin-2 dehydrogenase / sirohydrochlorin ferrochelatase: cobA (PFL_3875); uroporphyrin-III C-methyltransferase: hemX (PFL_6000).
7. Precorrin 2 <=> Sirohydrochlorin. Precorrin 2 + NAD+ <=> Sirohydrochlorin + NADH + H+ (R03947, EC 1.3.1.76). Catalysed by uroporphyrin-III C-methyltransferase / precorrin-2 dehydrogenase / sirohydrochlorin ferrochelatase: cobA.
8. Sirohydrochlorin <=> Siroheme. Siroheme + 2 H+ <=> Fe2+ + Sirohydrochlorin (R02864, EC 4.99.1.4). Catalysed by uroporphyrin-III C-methyltransferase / precorrin-2 dehydrogenase / sirohydrochlorin ferrochelatase: cobA.

Reaction sequence 23:
1. GTP <=> Formamidopyrimidine nucleoside triphosphate. Reaction R00428 (folE1, folE2, folE3, PFL_6177), as in step 1 of reaction sequence 4.
2. Formamidopyrimidine nucleoside triphosphate <=> 2,5-Diaminopyrimidine nucleoside triphosphate. Reaction R05046 (folE1, folE2, folE3, PFL_6177), as in step 2 of reaction sequence 4.
3. 2,5-Diaminopyrimidine nucleoside triphosphate <=> 2,5-Diamino-6-(5'-triphosphoryl-3',4'-trihydroxy-2'-oxopentyl)-amino-4-oxopyrimidine. Reaction R05048 (folE1, folE2, folE3, PFL_6177), as in step 3 of reaction sequence 4.
4. 2,5-Diamino-6-(5'-triphosphoryl-3',4'-trihydroxy-2'-oxopentyl)-amino-4-oxopyrimidine <=> 7,8-Dihydroneopterin 3'-triphosphate. Reaction R04639 (folE1, folE2, folE3, PFL_6177), as in step 4 of reaction sequence 4.
5. 7,8-Dihydroneopterin 3'-triphosphate <=> 6-Carboxy-5,6,7,8-tetrahydropterin. 7,8-Dihydroneopterin 3'-triphosphate + H2O <=> 6-Carboxy-5,6,7,8-tetrahydropterin + Acetaldehyde + Triphosphate (R09959, EC 4.1.2.50). Catalysed by 6-pyruvoyltetrahydropterin/6-carboxytetrahydropterin synthase: queD (PFL_4019).
6. 6-Carboxy-5,6,7,8-tetrahydropterin <=> 7-Carboxy-7-carbaguanine. 6-Carboxy-5,6,7,8-tetrahydropterin <=> 7-Carboxy-7-carbaguanine + Ammonia (R10002, EC 4.3.99.3). Catalysed by 7-carboxy-7-deazaguanine synthase: PFL_4755.
7. 7-Carboxy-7-carbaguanine <=> 7-Cyano-7-carbaguanine. 2 ATP + Ammonia + 7-Carboxy-7-carbaguanine <=> 2 AMP + 2 Diphosphate + 7-Cyano-7-carbaguanine (R09978, EC 6.3.4.20). Catalysed by 7-cyano-7-deazaguanine synthase: PFL_4754, queC (PFL_5031).
8. 7-Cyano-7-carbaguanine <=> 7-Aminomethyl-7-carbaguanine. 7-Aminomethyl-7-carbaguanine + 2 NADP+ <=> 7-Cyano-7-carbaguanine + 2 NADPH + 2 H+ (R07605, EC 1.7.1.13). Catalysed by 7-cyano-7-deazaguanine reductase: queF (PFL_1967).

Reaction sequence 24:
1. Phosphoenolpyruvate + D-Erythrose 4-phosphate <=> 2-Dehydro-3-deoxy-D-arabino-heptonate 7-phosphate. Phosphoenolpyruvate + D-Erythrose 4-phosphate + H2O <=> 2-Dehydro-3-deoxy-D-arabino-heptonate 7-phosphate + Orthophosphate (R01826, EC 2.5.1.54). Catalysed by 3-deoxy-7-phosphoheptulonate synthase: aroF_1 (PFL_3568), PFL_4254, aroF_2 (PFL_4274).
2. 2-Dehydro-3-deoxy-D-arabino-heptonate 7-phosphate <=> 3-Dehydroquinate. 2-Dehydro-3-deoxy-D-arabino-heptonate 7-phosphate <=> 3-Dehydroquinate + Orthophosphate (R03083, EC 4.2.3.4). Catalysed by 3-dehydroquinate synthase: aroB (PFL_0451), PFL_5540.
3. 3-Dehydroquinate <=> 3-Dehydroshikimate. 3-Dehydroquinate <=> 3-Dehydroshikimate + H2O (R03084, EC 4.2.1.10). Catalysed by 3-dehydroquinate dehydratase II: aroQ_2 (PFL_0673), aroQ_1 (PFL_5381).
4. 3-Dehydroshikimate <=> Shikimate. Shikimate + NADP+ <=> 3-Dehydroshikimate + NADPH + H+ (R02413, EC 1.1.1.25). Catalysed by shikimate dehydrogenase: aroE (PFL_0028), PFL_4005.
5. Shikimate <=> Shikimate 3-phosphate. ATP + Shikimate <=> ADP + Shikimate 3-phosphate (R02412, EC 2.7.1.71). Catalysed by shikimate kinase: aroK (PFL_0450).
6. Shikimate 3-phosphate <=> 5-O-(1-Carboxyvinyl)-3-phosphoshikimate. Phosphoenolpyruvate + Shikimate 3-phosphate <=> Orthophosphate + 5-O-(1-Carboxyvinyl)-3-phosphoshikimate (R03460, EC 2.5.1.19). Catalysed by 3-phosphoshikimate 1-carboxyvinyltransferase: PFL_4652; cyclohexadieny/prephenate dehydrogenase / 3-phosphoshikimate 1-carboxyvinyltransferase: aroA (PFL_4310).
7. 5-O-(1-Carboxyvinyl)-3-phosphoshikimate <=> Chorismate. 5-O-(1-Carboxyvinyl)-3-phosphoshikimate <=> Chorismate + Orthophosphate (R01714, EC 4.2.3.5). Catalysed by chorismate synthase: aroC (PFL_4348).

Reaction sequence 25:
1. D-Erythrose 4-phosphate <=> 4-Phospho-D-erythronate. D-Erythrose 4-phosphate + NAD+ + H2O <=> 4-Phospho-D-erythronate + NADH + H+ (R01825, EC 1.2.1.72). Catalysed by D-erythrose 4-phosphate dehydrogenase: epd (PFL_5785).
2. 4-Phospho-D-erythronate <=> 2-Oxo-3-hydroxy-4-phosphobutanoate. 4-Phospho-D-erythronate + NAD+ <=> 2-Oxo-3-hydroxy-4-phosphobutanoate + NADH + H+ (R04210, EC 1.1.1.290). Catalysed by erythronate-4-phosphate dehydrogenase: pdxB (PFL_1933).
3. 2-Oxo-3-hydroxy-4-phosphobutanoate <=> O-Phospho-4-hydroxy-L-threonine. O-Phospho-4-hydroxy-L-threonine + 2-Oxoglutarate <=> 2-Oxo-3-hydroxy-4-phosphobutanoate + L-Glutamate (R05085, EC 2.6.1.52). Catalysed by phosphoserine aminotransferase: serC (PFL_4313).
4. O-Phospho-4-hydroxy-L-threonine <=> 2-Amino-3-oxo-4-phosphonooxybutyrate. O-Phospho-4-hydroxy-L-threonine + NAD+ <=> 2-Amino-3-oxo-4-phosphonooxybutyrate + NADH + H+ (R05681, EC 1.1.1.262). Catalysed by 4-hydroxythreonine-4-phosphate dehydrogenase: pdxA (PFL_5648).
5. 2-Amino-3-oxo-4-phosphonooxybutyrate <=> 3-Amino-2-oxopropyl phosphate. 2-Amino-3-oxo-4-phosphonooxybutyrate <=> 3-Amino-2-oxopropyl phosphate + CO2 (R07406, EC 1.1.1.262). Catalysed by 4-hydroxythreonine-4-phosphate dehydrogenase: pdxA.
6. 3-Amino-2-oxopropyl phosphate <=> Pyridoxine phosphate. 3-Amino-2-oxopropyl phosphate + 1-Deoxy-D-xylulose 5-phosphate <=> Pyridoxine phosphate + Orthophosphate + 2 H2O (R05838, EC 2.6.99.2). Catalysed by pyridoxine 5-phosphate synthase: pdxJ (PFL_1074).
7. Pyridoxine phosphate <=> Pyridoxal phosphate. Pyridoxine phosphate + Oxygen <=> Hydrogen peroxide + Pyridoxal phosphate (R00278, EC 1.4.3.5). Catalysed by pyridoxamine 5'-phosphate oxidase: pdxH (PFL_1283).

Reaction sequence 26:
1. Betaine <=> N,N-Dimethylglycine. Betaine + NADH + H+ + Oxygen <=> N,N-Dimethylglycine + NAD+ + Formaldehyde + H2O (R13016, EC 1.14.13.251). Catalysed by glycine betaine monooxygenase A: PFL_5735; glycine betaine monooxygenase B: PFL_5734.
2. N,N-Dimethylglycine <=> Sarcosine. N,N-Dimethylglycine + 2 Oxidized ferredoxin + H2O <=> Sarcosine + Formaldehyde + 2 Reduced ferredoxin + 2 H+ (R13028, EC 1.5.7.3). Catalysed by N,N-dimethylglycine/sarcosine dehydrogenase: PFL_5740; N,N-dimethylglycine/sarcosine dehydrogenase ferredoxin subunit: PFL_5739; N,N-dimethylglycine/sarcosine catabolism electron transfer flavoprotein subunit alpha: PFL_5738; N,N-dimethylglycine/sarcosine catabolism electron transfer flavoprotein subunit beta: PFL_5737.
3. Sarcosine <=> Glycine. Sarcosine + H2O + Oxygen <=> Glycine + Formaldehyde + Hydrogen peroxide (R00610, EC 1.5.3.1). Catalysed by sarcosine oxidase: PFL_2333; sarcosine oxidase, subunit alpha: soxA (PFL_5726); sarcosine oxidase, subunit beta: soxB (PFL_5728); sarcosine oxidase, subunit delta: soxD (PFL_5727); sarcosine oxidase, subunit gamma: soxG (PFL_5725). Alternatively: Sarcosine + Tetrahydrofolate + Oxygen <=> Glycine + 5,10-Methylenetetrahydrofolate + Hydrogen peroxide (R12967, EC 1.5.3.24). Catalysed by sarcosine oxidase, subunit alpha: soxA; sarcosine oxidase, subunit beta: soxB; sarcosine oxidase, subunit delta: soxD; sarcosine oxidase, subunit gamma: soxG. Alternatively: Sarcosine + 2 Oxidized ferredoxin + H2O <=> Glycine + Formaldehyde + 2 Reduced ferredoxin + 2 H+ (R13029, EC 1.5.7.3). Catalysed by N,N-dimethylglycine/sarcosine dehydrogenase: PFL_5740; N,N-dimethylglycine/sarcosine dehydrogenase ferredoxin subunit: PFL_5739; N,N-dimethylglycine/sarcosine catabolism electron transfer flavoprotein subunit alpha: PFL_5738; N,N-dimethylglycine/sarcosine catabolism electron transfer flavoprotein subunit beta: PFL_5737.
4. Glycine <=> L-Serine. 5,10-Methylenetetrahydrofolate + Glycine + H2O <=> Tetrahydrofolate + L-Serine (R00945, EC 2.1.2.1). Catalysed by glycine hydroxymethyltransferase: glyA_1 (PFL_5028), glyA_2 (PFL_5346), glyA_3 (PFL_5729).
5. L-Serine <=> Pyruvate. L-Serine <=> Pyruvate + Ammonia (R00220, EC 4.3.1.17, 4.3.1.19). Catalysed by L-serine dehydratase: sdaB (PFL_0979), tdcG (PFL_4642), sdaA (PFL_5761); threonine dehydratase: ilvA_1 (PFL_3098), PFL_3440, ilvA_2 (PFL_5905).

Reaction sequence 27:
1. D-Fructose 6-phosphate <=> D-Glucosamine 6-phosphate. L-Glutamine + D-Fructose 6-phosphate <=> L-Glutamate + D-Glucosamine 6-phosphate (R00768, EC 2.6.1.16). Catalysed by glutamine---fructose-6-phosphate transaminase (isomerizing): PFL_1080, glmS (PFL_6212).
2. D-Glucosamine 6-phosphate <=> alpha-D-Glucosamine 1-phosphate. alpha-D-Glucosamine 1-phosphate <=> D-Glucosamine 6-phosphate (R02060, EC 5.4.2.10). Catalysed by phosphoglucosamine mutase: glmM (PFL_0838).
3. alpha-D-Glucosamine 1-phosphate <=> N-Acetyl-alpha-D-glucosamine 1-phosphate. Acetyl-CoA + alpha-D-Glucosamine 1-phosphate <=> CoA + N-Acetyl-alpha-D-glucosamine 1-phosphate (R05332, EC 2.3.1.157). Catalysed by bifunctional UDP-N-acetylglucosamine pyrophosphorylase / glucosamine-1-phosphate N-acetyltransferase: glmU (PFL_6214).
4. N-Acetyl-alpha-D-glucosamine 1-phosphate <=> UDP-N-acetyl-alpha-D-glucosamine. UTP + N-Acetyl-alpha-D-glucosamine 1-phosphate <=> Diphosphate + UDP-N-acetyl-alpha-D-glucosamine (R00416, EC 2.7.7.23). Catalysed by bifunctional UDP-N-acetylglucosamine pyrophosphorylase / glucosamine-1-phosphate N-acetyltransferase: glmU.
5. UDP-N-acetyl-alpha-D-glucosamine <=> UDP-N-acetyl-3-(1-carboxyvinyl)-D-glucosamine. Phosphoenolpyruvate + UDP-N-acetyl-alpha-D-glucosamine <=> UDP-N-acetyl-3-(1-carboxyvinyl)-D-glucosamine + Orthophosphate (R00660, EC 2.5.1.7). Catalysed by UDP-N-acetylglucosamine 1-carboxyvinyltransferase: murA (PFL_0927).
6. UDP-N-acetyl-3-(1-carboxyvinyl)-D-glucosamine <=> UDP-N-acetylmuramate. UDP-N-acetylmuramate + NAD+ <=> UDP-N-acetyl-3-(1-carboxyvinyl)-D-glucosamine + NADH + H+ (R03191, EC 1.3.1.98). Catalysed by UDP-N-acetylmuramate dehydrogenase: murB (PFL_1782). Alternatively: UDP-N-acetylmuramate + NADP+ <=> UDP-N-acetyl-3-(1-carboxyvinyl)-D-glucosamine + NADPH + H+ (R03192, EC 1.3.1.98). Catalysed by UDP-N-acetylmuramate dehydrogenase: murB.

Reaction sequence 28:
1. Chorismate <=> Anthranilate. Chorismate + Ammonia <=> Anthranilate + Pyruvate + H2O (R00985, EC 4.1.3.27). Catalysed by anthranilate synthase component I: trpE (PFL_5629); anthranilate synthase component II: trpG (PFL_5623). Alternatively: Chorismate + L-Glutamine <=> Anthranilate + Pyruvate + L-Glutamate (R00986, EC 4.1.3.27). Catalysed by anthranilate synthase component I: trpE; anthranilate synthase component II: trpG.
2. Anthranilate <=> N-(5-Phospho-D-ribosyl)anthranilate. N-(5-Phospho-D-ribosyl)anthranilate + Diphosphate <=> Anthranilate + 5-Phospho-alpha-D-ribose 1-diphosphate (R01073, EC 2.4.2.18). Catalysed by anthranilate phosphoribosyltransferase: trpD (PFL_5622).
3. N-(5-Phospho-D-ribosyl)anthranilate <=> 1-(2-Carboxyphenylamino)-1-deoxy-D-ribulose 5-phosphate (R03509, EC 5.3.1.24). Catalysed by phosphoribosylanthranilate isomerase: trpF (PFL_2072).
4. 1-(2-Carboxyphenylamino)-1-deoxy-D-ribulose 5-phosphate <=> Indoleglycerol phosphate. 1-(2-Carboxyphenylamino)-1-deoxy-D-ribulose 5-phosphate <=> Indoleglycerol phosphate + CO2 + H2O (R03508, EC 4.1.1.48). Catalysed by indole-3-glycerol phosphate synthase: trpC (PFL_5621).
5. Indoleglycerol phosphate <=> L-Tryptophan. L-Serine + Indoleglycerol phosphate <=> L-Tryptophan + D-Glyceraldehyde 3-phosphate + H2O (R02722, EC 4.2.1.20). Catalysed by tryptophan synthase alpha chain: trpA (PFL_0036); tryptophan synthase beta chain: trpB (PFL_0037).

Reaction sequence 29:
1. L-Glutamate <=> N-Acetyl-L-glutamate. Acetyl-CoA + L-Glutamate <=> CoA + N-Acetyl-L-glutamate (R00259, EC 2.3.1.1). Catalysed by glutamate N-acetyltransferase / amino-acid N-acetyltransferase: argJ (PFL_4780); amino-acid N-acetyltransferase: argA (PFL_5941).
2. N-Acetyl-L-glutamate <=> N-Acetyl-L-glutamate 5-phosphate. ATP + N-Acetyl-L-glutamate <=> ADP + N-Acetyl-L-glutamate 5-phosphate (R02649, EC 2.7.2.8). Catalysed by acetylglutamate kinase: argB (PFL_6055).
3. N-Acetyl-L-glutamate 5-phosphate <=> N-Acetyl-L-glutamate 5-semialdehyde. N-Acetyl-L-glutamate 5-semialdehyde + Orthophosphate + NADP+ <=> N-Acetyl-L-glutamate 5-phosphate + NADPH + H+ (R03443, EC 1.2.1.38). Catalysed by N-acetyl-gamma-glutamyl-phosphate reductase: argC (PFL_5611).
4. N-Acetyl-L-glutamate 5-semialdehyde <=> N-Acetylornithine. N-Acetylornithine + 2-Oxoglutarate <=> N-Acetyl-L-glutamate 5-semialdehyde + L-Glutamate (R02283, EC 2.6.1.11). Catalysed by acetylornithine/N-succinyldiaminopimelate aminotransferase: argD, pqqI.
5. N-Acetylornithine <=> L-Ornithine. N-Acetylornithine + H2O <=> Acetate + L-Ornithine (R00669, EC 3.5.1.16). Catalysed by acetylornithine deacetylase: argE_1 (PFL_3524), argE_2 (PFL_5942). Alternatively: N-Acetylornithine + L-Glutamate <=> L-Ornithine + N-Acetyl-L-glutamate (R02282, EC 2.3.1.35). Catalysed by glutamate N-acetyltransferase / amino-acid N-acetyltransferase: argJ.

Reaction sequence 30:
1. Uracil <=> 5,6-Dihydrouracil. 5,6-Dihydrouracil + NAD+ <=> Uracil + NADH + H+ (R00977, EC 1.3.1.1). Catalysed by dihydropyrimidine dehydrogenase (NAD+) subunit PreT: PFL_2547; dihydropyrimidine dehydrogenase (NAD+) subunit PreA: PFL_2546.
2. 5,6-Dihydrouracil <=> 3-Ureidopropionate. 5,6-Dihydrouracil + H2O <=> 3-Ureidopropionate (R02269, EC 3.5.2.2). Catalysed by dihydropyrimidinase: hydA (PFL_2548).
3. 3-Ureidopropionate <=> beta-Alanine. 3-Ureidopropionate + H2O <=> beta-Alanine + CO2 + Ammonia (R00905, EC 3.5.1.6). Catalysed by beta-ureidopropionase / N-carbamoyl-L-amino-acid hydrolase: PFL_2550, PFL_3679, PFL_4137.
4. New starting compound: Thymine <=> (R)-5,6-Dihydrothymine. (R)-5,6-Dihydrothymine + NAD+ <=> Thymine + NADH + H+ (R11026, EC 1.3.1.1). Catalysed by dihydropyrimidine dehydrogenase (NAD+) subunit PreT: PFL_2547; dihydropyrimidine dehydrogenase (NAD+) subunit PreA: PFL_2546.
5. (R)-5,6-Dihydrothymine <=> (R)-3-Ureidoisobutyrate. (R)-5,6-Dihydrothymine + H2O <=> (R)-3-Ureidoisobutyrate (R03055, EC 3.5.2.2). Catalysed by dihydropyrimidinase: hydA.
6. (R)-3-Ureidoisobutyrate <=> (R)-3-Amino-2-methylpropanoate. (R)-3-Ureidoisobutyrate + H2O <=> (R)-3-Amino-2-methylpropanoate + CO2 + Ammonia (R04666, EC 3.5.1.6). Catalysed by beta-ureidopropionase / N-carbamoyl-L-amino-acid hydrolase: PFL_2550, PFL_3679, PFL_4137.

Reaction sequence 31:
1. L-Histidine <=> Urocanate. L-Histidine <=> Urocanate + Ammonia (R01168, EC 4.3.1.3). Catalysed by histidine ammonia-lyase: hutH_1 (PFL_0406), hutH_2 (PFL_0407), PFL_0472.
2. Urocanate <=> 4-Imidazolone-5-propanoate. 4-Imidazolone-5-propanoate <=> Urocanate + H2O (R02914, EC 4.2.1.49). Catalysed by urocanate hydratase: hutU (PFL_0401).
3. 4-Imidazolone-5-propanoate <=> N-Formimino-L-glutamate. 4-Imidazolone-5-propanoate + H2O <=> N-Formimino-L-glutamate (R02288, EC 3.5.2.7). Catalysed by imidazolonepropionase: hutI (PFL_0409).
4. N-Formimino-L-glutamate <=> N-Formyl-L-glutamate. N-Formimino-L-glutamate + H2O <=> N-Formyl-L-glutamate + Ammonia (R02286, EC 3.5.3.13). Catalysed by formimidoylglutamate deiminase: hutF (PFL_0398).
5. N-Formyl-L-glutamate <=> L-Glutamate. N-Formyl-L-glutamate + H2O <=> Formate + L-Glutamate (R00525, EC 3.5.1.68). Catalysed by N-formylglutamate deformylase: hutG_2 (PFL_0410).
Alternative to steps 4-5: N-Formimino-L-glutamate <=> L-Glutamate. N-Formimino-L-glutamate + H2O <=> L-Glutamate + Formamide (R02285, EC 3.5.3.8). Catalysed by formiminoglutamase: hutG_1 (PFL_0349).

Reaction sequence 32:
1. UDP-glucose <=> UDP-glucuronate. UDP-glucose + H2O + 2 NAD+ <=> UDP-glucuronate + 2 NADH + 2 H+ (R00286, EC 1.1.1.22). Catalysed by UDPglucose 6-dehydrogenase: PFL_3050, PFL_3078.

Name of this pathway: Metabolic pathways - Pseudomonas protegens Pf-5
KEGG pathway pfl01100
